bacc_sp_cf (Porthmeus/MeMoMe): (81) Peptidoglycan 3
Organism: an organism or community that the file does not name
10 reactions.

- Isopentadecanoyllipoteichoic acid (n=24), linked, unsubstituted + 24 UDP-glucose ⇌ Isopentadecanoyllipoteichoic acid (n=24), linked, glucose substituted + 24 UDP in the cytosol. isopentadecanoyl-lipoteichoic acid synthesis (n=24), linked, glucose substituted (EC 2.4.1.52), no gene assigned.
- 45 UDP-glucose + Prenol-45n teichoic acid ⇌ 45 UDP + Prenol-45n teichoic acid-glucose substituted in the cytosol. Poly(glycerol-phosphate) alpha-glucosyltransferase (EC 2.4.1.52), no gene assigned.
- 24 UDP-glucose + Anteisoheptadecanoyllipoteichoic acid (n=24), linked, unsubstituted ⇌ 24 UDP + Anteisoheptadecanoyllipoteichoic acid (n=24), linked, glucose substituted in the cytosol. anteisoheptadecanoyl-lipoteichoic acid synthesis (n=24), linked, glucose substituted (EC 2.4.1.52), no gene assigned.
- 24 UDP-glucose + Anteisopentadecanoyllipoteichoic acid (n=24), linked, unsubstituted ⇌ 24 UDP + Anteisopentadecanoyllipoteichoic acid (n=24), linked, glucose substituted in the cytosol. anteisopentadecanoyl-lipoteichoic acid synthesis (n=24), linked, glucose substituted (EC 2.4.1.52), no gene assigned.
- 24 UDP-glucose + Palmitoyllipoteichoic acid (n=24), linked, unsubstituted ⇌ 24 UDP + Palmitoyllipoteichoic acid (n=24), linked, glucose substituted in the cytosol. palmitoyl-lipoteichoic acid synthesis (n=24), linked, glucose substituted (EC 2.4.1.52), no gene assigned.
- 24 UDP-glucose + Isohexadecanoyllipoteichoic acid (n=24), linked, unsubstituted ⇌ 24 UDP + Isohexadecanoyllipoteichoic acid (n=24), linked, glucose substituted in the cytosol. isohexadecanoyl-lipoteichoic acid synthesis (n=24), linked, glucose substituted (EC 2.4.1.52), no gene assigned.
- 24 UDP-glucose + Isotetradecanoyllipoteichoic acid (n=24), linked, unsubstituted ⇌ 24 UDP + Isotetradecanoyllipoteichoic acid (n=24), linked, glucose substituted in the cytosol. isotetradecanoyl-lipoteichoic acid synthesis (n=24), linked, glucose substituted (EC 2.4.1.52), no gene assigned.
- 24 UDP-glucose + Myristoyllipoteichoic acid (n=24), linked, unsubstituted ⇌ 24 UDP + Myristoyllipoteichoic acid (n=24), linked, glucose substituted in the cytosol. myristoyl-lipoteichoic acid synthesis (n=24), linked, glucose substituted (EC 2.4.1.52), no gene assigned.
- 24 UDP-glucose + Stearoyllipoteichoic acid (n=24), linked, unsubstituted ⇌ 24 UDP + Stearoyllipoteichoic acid (n=24), linked, glucose substituted in the cytosol. stearoyl-lipoteichoic acid synthesis (n=24), linked, glucose substituted (EC 2.4.1.52), no gene assigned.
- 24 UDP-glucose + Isoheptadecanoyllipoteichoic acid (n=24), linked, unsubstituted ⇌ 24 UDP + Isoheptadecanoyllipoteichoic acid (n=24), linked, glucose substituted in the cytosol. isoheptadecanoyl-lipoteichoic acid synthesis (n=24), linked, glucose substituted (EC 2.4.1.52), no gene assigned.